# Histidine metabolism - Corynebacterium ulcerans 05146
KEGG pathway cuz00340
Organism: Corynebacterium ulcerans 05146 (Prokaryotes > Bacteria > Actinomycetota > Corynebacterium)
Projected from a reference pathway through KEGG orthologs, so not all of it need apply to this organism.
Only part of this genome's gene assignments is listed here.
Class: Metabolism > Amino acid metabolism

## Histidine biosynthesis, PRPP => histidine (module M00026, complete in this genome)
Step 1: 5-Phospho-alpha-D-ribose 1-diphosphate <=> 1-(5-Phospho-D-ribosyl)-ATP. 1-(5-Phospho-D-ribosyl)-ATP + Diphosphate <=> ATP + 5-Phospho-alpha-D-ribose 1-diphosphate (R01071, EC 2.4.2.17). Catalysed by ATP phosphoribosyltransferase: hisG (Cul05146_1184).
Step 2: 1-(5-Phospho-D-ribosyl)-ATP => Phosphoribosyl-AMP. 1-(5-Phospho-D-ribosyl)-ATP + H2O <=> Phosphoribosyl-AMP + Diphosphate (R04035, EC 3.6.1.31). Catalysed by phosphoribosyl-ATP pyrophosphohydrolase: hisE (Cul05146_1185).
Step 3: Phosphoribosyl-AMP => 5-(5-Phospho-D-ribosylaminoformimino)-1-(5-phosphoribosyl)-imidazole-4-carboxamide. Phosphoribosyl-AMP + H2O <=> 5-(5-Phospho-D-ribosylaminoformimino)-1-(5-phosphoribosyl)-imidazole-4-carboxamide (R04037, EC 3.5.4.19). Catalysed by phosphoribosyl-AMP cyclohydrolase: hisI (Cul05146_1510).
Step 4: 5-(5-Phospho-D-ribosylaminoformimino)-1-(5-phosphoribosyl)-imidazole-4-carboxamide <=> N-(5'-Phospho-D-1'-ribulosylformimino)-5-amino-1-(5''-phospho-D-ribosyl)-4-imidazolecarboxamide (R04640, EC 5.3.1.16). Catalysed by phosphoribosyl isomerase A: hisA (Cul05146_1513).
Step 5: N-(5'-Phospho-D-1'-ribulosylformimino)-5-amino-1-(5''-phospho-D-ribosyl)-4-imidazolecarboxamide => D-erythro-1-(Imidazol-4-yl)glycerol 3-phosphate. N-(5'-Phospho-D-1'-ribulosylformimino)-5-amino-1-(5''-phospho-D-ribosyl)-4-imidazolecarboxamide + L-Glutamine <=> D-erythro-1-(Imidazol-4-yl)glycerol 3-phosphate + 1-(5'-Phosphoribosyl)-5-amino-4-imidazolecarboxamide + L-Glutamate (R04558, EC 4.3.2.10). Catalysed by imidazole glycerol-phosphate synthase subunit HisF: hisF (Cul05146_1511); imidazole glycerol-phosphate synthase subunit HisH: hisH (Cul05146_1514).
Step 6: D-erythro-1-(Imidazol-4-yl)glycerol 3-phosphate => 3-(Imidazol-4-yl)-2-oxopropyl phosphate. D-erythro-1-(Imidazol-4-yl)glycerol 3-phosphate <=> 3-(Imidazol-4-yl)-2-oxopropyl phosphate + H2O (R03457, EC 4.2.1.19). Catalysed by imidazoleglycerol-phosphate dehydratase: hisB (Cul05146_1517).
Step 7: 3-(Imidazol-4-yl)-2-oxopropyl phosphate <=> L-Histidinol phosphate. L-Histidinol phosphate + 2-Oxoglutarate <=> 3-(Imidazol-4-yl)-2-oxopropyl phosphate + L-Glutamate (R03243, EC 2.6.1.9). Catalysed by histidinol-phosphate aminotransferase: pat (Cul05146_0172), hisC (Cul05146_1518), cobC (Cul05146_1635).
Step 8: L-Histidinol phosphate => L-Histidinol. L-Histidinol phosphate + H2O <=> L-Histidinol + Orthophosphate (R03013, EC 3.1.3.15). Catalysed by histidinol-phosphatase: hisN (Cul05146_0662).
Step 9: L-Histidinol => L-Histidinal. L-Histidinol + NAD+ <=> L-Histidinal + NADH + H+ (R03012, EC 1.1.1.23). Catalysed by histidinol dehydrogenase: hisD (Cul05146_1519).
Step 10: L-Histidinal => L-Histidine. L-Histidinal + H2O + NAD+ <=> L-Histidine + NADH + H+ (R01163, EC 1.1.1.23). Catalysed by histidinol dehydrogenase: hisD.

## Modules complete in this genome
- Histidine biosynthesis, PRPP => histidine (M00026)
